NAD salvage pathway II (PNC IV cycle) in an organism or community that the file does not name
Subsystem of BO (cumbof/muODE), a genome-scale metabolic model of an organism or community that the file does not name. It holds 7 reactions and 5 genes.

1. NAD+ phosphohydrolase, EC 3.6.1.23, 3.6.1.9
   H2O + NAD => 2 H+ + AMP + Nicotinamide ribonucleotide  (cytosol)
   Genes: CP012938_1_1726 or CP012938_1_3534
   KEGG R00103; MetaNetX MNXR101861

2. ATP:nicotinamide-nucleotide adenylyltransferase, EC 2.7.7.18
   ATP + Nicotinamide ribonucleotide <=> NAD + PPi  (cytosol)
   Genes: CP012938_1_1923
   KEGG R00137; MetaNetX MNXR95841

3. Nicotinamide-D-ribonucleotide amidohydrolase, EC 3.5.1.42
   H2O + Nicotinamide ribonucleotide => NH3 + Nicotinate ribonucleotide  (cytosol)
   Genes: CP012938_1_715
   KEGG R02322; MetaNetX MNXR101969

4. ATP:nicotinamide-nucleotide adenylyltransferase, EC 2.7.7.18
   ATP + Nicotinate ribonucleotide <=> PPi + Deamido-NAD  (cytosol)
   Genes: CP012938_1_1923
   KEGG R03005; MetaNetX MNXR101978

5. deamido-NAD+:ammonia ligase (AMP-forming), EC 6.3.5.1
   ATP + NH3 + Deamido-NAD => 2 H+ + NAD + AMP + PPi  (cytosol)
   Genes: CP012938_1_100
   KEGG R00189; MetaNetX MNXR101897

6. Deamido-NAD+:L-glutamine amido-ligase (AMP-forming), EC 6.3.5.1
   H2O + ATP + L-Glutamine + Deamido-NAD => 2 H+ + NAD + AMP + L-Glutamate + PPi  (cytosol)
   Genes: CP012938_1_100
   KEGG R00257; MetaNetX MNXR97678

7. Deamino-NAD+ nucleotidohydrolase, EC 3.6.1.23, 3.6.1.9
   H2O + Deamido-NAD => 2 H+ + AMP + Nicotinate ribonucleotide  (cytosol)
   Genes: CP012938_1_1726 or CP012938_1_3534
   KEGG R03004; MetaNetX MNXR97624

Genes: CP012938_1_1726, CP012938_1_3534, CP012938_1_1923, CP012938_1_100, CP012938_1_715